One subsystem of Halomonas_elongata_ModelV3 (EnuhBlaise/Halomonas-elongata-Genome-Scale-Model), a genome-scale metabolic model of Halomonas elongata: 9 reactions and 1 gene.
The model file names no subsystems; reactions are grouped by the subsystem or pathway that their identifiers have in BiGG, VMH, KEGG or MetaCyc, so a group may be only a fragment of its pathway.

1. FASm220
   3 H+ + (S)-Methylmalonyl-CoA + 2 NADPH + Arachidic acid → CO2 + CoA + H2O + 2 NADP+ + Methyl behenic acid  (cytosol)
   Genes: fig_6666666_879901_peg_3815

2. FASm240
   3 H+ + (S)-Methylmalonyl-CoA + 2 NADPH + Methyl behenic acid → CO2 + CoA + H2O + 2 NADP+ + Dimethyl lignoceric acid  (cytosol)
   Genes: fig_6666666_879901_peg_3815

3. FASm260
   3 H+ + (S)-Methylmalonyl-CoA + 2 NADPH + Dimethyl lignoceric acid → CO2 + CoA + H2O + 2 NADP+ + Tri-methyl hexacosanoate  (cytosol)
   Genes: fig_6666666_879901_peg_3815

4. FASm280
   3 H+ + (S)-Methylmalonyl-CoA + 2 NADPH + Tri-methyl hexacosanoate → CO2 + CoA + H2O + 2 NADP+ + Tetra-methyl octacosanoate  (cytosol)
   Genes: fig_6666666_879901_peg_3815

5. PDIMAS
   2 H+ + 2 Tetra-methyl octacosanoate + Phthiocerol A → 2 H2O + Phthiocerol dimycocerosate A (Mtb)  (cytosol)

6. PREPTHS
   14 H+ + 2 Malonyl-CoA + 2 (S)-Methylmalonyl-CoA + 10 NADPH + Eicosanoyl-ACP (n-C20:0) → 2 CO2 + 4 CoA + 5 H2O + 10 NADP+ + Phthiocerol precursor bound ACP  (cytosol)
   Genes: fig_6666666_879901_peg_3815

7. PREPHACPH
   H2O + Phthiocerol precursor bound ACP → Acyl carrier protein + H+ + Phthiocerol precursor  (cytosol)

8. PHTHDLS
   H+ + Phthiocerol precursor → CO2 + Phthiodolone  (cytosol)

9. PHTHS
   S-Adenosyl-L-methionine + NADPH + Phthiodolone → S-Adenosyl-L-homocysteine + NADP+ + Phthiocerol A  (cytosol)

Subsystem: Membrane Metabolism